Organism: Fusobacterium nucleatum subsp. vincentii 3_1_36A2
Category: Metabolite Pathway / Metabolic
Propagated by homology from SMP0000914

## Description
The synthesis of amino sugars and nucleotide sugars starts with the phosphorylation of N-Acetylmuramic acid (MurNac) through its transport from the periplasmic space to the cytoplasm. Once in the cytoplasm, MurNac and water undergo a reversible reaction catalyzed by N-acetylmuramic acid 6-phosphate etherase, producing a D-lactic acid and N-Acetyl-D-Glucosamine 6-phosphate. This latter compound can also be introduced into the cytoplasm through a phosphorylating PTS permase in the inner membrane that allows for the transport of N-Acetyl-D-glucosamine from the periplasmic space. N-Acetyl-D-Glucosamine 6-phosphate can also be obtained from chitin dependent reactions. Chitin is hydrated through a bifunctional chitinase to produce chitobiose. This in turn gets hydrated by a beta-hexosaminidase to produce N-acetyl-D-glucosamine. The latter undergoes an atp dependent phosphorylation leading to the production of N-Acetyl-D-Glucosamine 6-phosphate. N-Acetyl-D-Glucosamine 6-phosphate is then be deacetylated in order to produce Glucosamine 6-phosphate through a N-acetylglucosamine-6-phosphate deacetylase. This compound can either be isomerized or deaminated into Beta-D-fructofuranose 6-phosphate through a glucosamine-fructose-6-phosphate aminotransferase and a glucosamine-6-phosphate deaminase respectively. Glucosamine 6-phosphate undergoes a reversible reaction to glucosamine 1 phosphate through a phosphoglucosamine mutase. This compound is then acetylated through a bifunctional protein glmU to produce a N-Acetyl glucosamine 1-phosphate. N-Acetyl glucosamine 1-phosphate enters the nucleotide sugar synthesis by reacting with UTP and hydrogen ion through a bifunctional protein glmU releasing pyrophosphate and a Uridine diphosphate-N-acetylglucosamine.This compound can either be isomerized into a UDP-N-acetyl-D-mannosamine or undergo a reaction with phosphoenolpyruvic acid through UDP-N-acetylglucosamine 1-carboxyvinyltransferase releasing a phosphate and a UDP-N-Acetyl-alpha-D-glucosamine-enolpyruvate. UDP-N-acetyl-D-mannosamine undergoes a NAD dependent dehydrogenation through a UDP-N-acetyl-D-mannosamine dehydrogenase, releasing NADH, a hydrogen ion and a UDP-N-Acetyl-alpha-D-mannosaminuronate, This compound is then used in the production of enterobacterial common antigens. UDP-N-Acetyl-alpha-D-glucosamine-enolpyruvate is reduced through a NADPH dependent UDP-N-acetylenolpyruvoylglucosamine reductase, releasing a NADP and a UDP-N-acetyl-alpha-D-muramate. This compound is involved in the D-glutamine and D-glutamate metabolism.

Pathway: Amino Sugar and Nucleotide Sugar Metabolism III (SMP0438019)